One subsystem of EMBL GEMs Muribaculum intestinale YL27, a genome-scale metabolic model of Muribaculum intestinale YL27: 4 reactions and 2 genes.
The model file names no subsystems; reactions are grouped by the subsystem or pathway that their identifiers have in BiGG, VMH, KEGG or MetaCyc, so a group may be only a fragment of its pathway.

reaction | equation | compartment | EC | gene rule | PMID
Nicotinate-mononucleotide adenylyltransferase | ATP + Deamino-NAD+ + L-Glutamine + H2O -> AMP + L-Glutamate + H+ + Nicotinamide adenine dinucleotide + Diphosphate | cytosol | 6.3.5.1 | A4V02_RS10035 | -
Purine nucleoside phosphorylase | Phosphate + N Ribosylnicotinamide C11H15N2O5 <-> H+ + Nicotinamide + Alpha-D-Ribose 1-phosphate | cytosol | 2.4.2.1 | A4V02_RS09405 | -
Nucleotide phosphatase | H+ + Nicotinate + Alpha-D-Ribose 1-phosphate -> Phosphate + Nicotinate D-ribonucleoside | cytosol | 2.4.2.1 | A4V02_RS09405 | -
Nicotinate D-ribonucleotide synthase (ATP) | ATP + Nicotinate D-ribonucleoside -> ADP + H+ + Nicotinate D-ribonucleotide | cytosol | 2.7.1.173 | - | -

Subsystem: NAD Metabolism